One subsystem of Skeletal Muscle ['T3(81416)'] (ACabbia/tissueModels-distance), a genome-scale metabolic model of an organism or community that the file does not name: 22 reactions and 6 genes.
The model file names no subsystems; reactions are grouped by the subsystem or pathway that their identifiers have in BiGG, VMH, KEGG or MetaCyc, so a group may be only a fragment of its pathway.

reaction | equation | compartment | EC | gene rule | PMID
ceramide transport protein | N-acylsphingosine [cytoplasm] <=> N-acylsphingosine [Golgi apparatus] | several | - | HGNC:2205 | -
ceramide transport protein | D-glucosyl-N-acylsphingosine [cytoplasm] <=> D-glucosyl-N-acylsphingosine [Golgi apparatus] | several | - | HGNC:2205 | -
CMP-Sia Golgi transport via CMP antiport | CMP(2-) [Golgi apparatus] + CMP-N-acetyl-beta-neuraminate(2-) [cytoplasm] <=> CMP(2-) [cytoplasm] + CMP-N-acetyl-beta-neuraminate(2-) [Golgi apparatus] | several | - | HGNC:11021 | -
F1alpha transport (from golgi to lysosome) | F1alpha [Golgi apparatus] <=> F1alpha [lysosome] | several | - | - | -
blood group intracellular transport | Lea glycolipid [Golgi apparatus] <=> Lea glycolipid [cytoplasm] | several | - | - | -
blood group intracellular transport | alpha-Neu5Ac-(2->3)-beta-D-Gal (1->4)-[alpha-L-Fuc-(1->3)]-beta-D-GlcNAc-(1->3)-beta-D-Gal-(1->4)-beta-D-Glc-(1<->1')-Cer [Golgi apparatus] <=> alpha-Neu5Ac-(2->3)-beta-D-Gal (1->4)-[alpha-L-Fuc-(1->3)]-beta-D-GlcNAc-(1->3)-beta-D-Gal-(1->4)-beta-D-Glc-(1<->1')-Cer [cytoplasm] | several | - | - | -
blood group intracellular transport | Lacto-N-fucopentaosyl III ceramide [Golgi apparatus] <=> Lacto-N-fucopentaosyl III ceramide [cytoplasm] | several | - | - | -
galgluside hs intracellular transport | beta-D-galactosyl-(1->4)-beta-D-glucosyl-(1<->1)-N-acylsphingosine [cytoplasm] <=> beta-D-galactosyl-(1->4)-beta-D-glucosyl-(1<->1)-N-acylsphingosine [Golgi apparatus] | several | - | - | -
GDP intracellular transport | GDP(3-) [cytoplasm] <=> GDP(3-) [Golgi apparatus] | several | - | - | -
gt1a hs intracellular transport | alpha-Neu5Ac-(2->8)-alpha-Neu5Ac-(2->3)-beta-Gal-(1->3)-beta-GalNAc-(1->4)-[alpha-Neu5Ac-(2->3)]-beta-Gal-(1->4)-beta-Glc-(1<->1')-Cer [cytoplasm] <=> alpha-Neu5Ac-(2->8)-alpha-Neu5Ac-(2->3)-beta-Gal-(1->3)-beta-GalNAc-(1->4)-[alpha-Neu5Ac-(2->3)]-beta-Gal-(1->4)-beta-Glc-(1<->1')-Cer [Golgi apparatus] | several | - | - | -
H2O transport, Golgi apparatus | water [cytoplasm] <=> water [Golgi apparatus] | several | - | - | -
proton diffusion (Golgi) | proton [Golgi apparatus] <=> proton [cytoplasm] | several | - | - | -
mannose efflux from Golgi apparatus | D-mannose [Golgi apparatus] => D-mannose [cytoplasm] | several | - | - | -
3-Phosphoadenylyl sufate Golgi transport | 3'-phosphonato-5'-adenylyl sulfate(4-) [cytoplasm] <=> 3'-phosphonato-5'-adenylyl sulfate(4-) [Golgi apparatus] | several | - | HGNC:16872 | -
adenosine 3,5-bisphosphate Golgi transport | adenosine 3',5'-bismonophosphate(4-) [Golgi apparatus] => adenosine 3',5'-bismonophosphate(4-) [cytoplasm] | several | - | - | -
phosphate transport, Golgi apparatus | hydrogenphosphate [Golgi apparatus] => hydrogenphosphate [cytoplasm] | several | - | - | -
Ser/Thr transport (from golgi to lysosome) | protein-linked serine or threonine residue (O-glycosylation site) [Golgi apparatus] <=> protein-linked serine or threonine residue (O-glycosylation site) [lysosome] | several | - | - | -
UDP-Gal Golgi transport via CMP antiport | UDP-D-galactose(2-) [cytoplasm] + UMP(2-) [Golgi apparatus] <=> UDP-D-galactose(2-) [Golgi apparatus] + UMP(2-) [cytoplasm] | several | - | HGNC:11022 | -
UDP-GalNAc Golgi transport via CMP antiport | UDP-N-acetyl-D-galactosamine(2-) [cytoplasm] + UMP(2-) [Golgi apparatus] <=> UDP-N-acetyl-D-galactosamine(2-) [Golgi apparatus] + UMP(2-) [cytoplasm] | several | - | HGNC:11022 | -
UDP-GlcNAc Golgi transport via CMP antiport | UDP-N-acetyl-alpha-D-glucosamine(2-) [cytoplasm] + UMP(2-) [Golgi apparatus] <=> UDP-N-acetyl-alpha-D-glucosamine(2-) [Golgi apparatus] + UMP(2-) [cytoplasm] | several | - | HGNC:20799 | -
GDPFuc Golgi transport via CMP antiport | GDP-L-fucose(2-) [cytoplasm] + GMP(2-) [Golgi apparatus] <=> GDP-L-fucose(2-) [Golgi apparatus] + GMP(2-) [cytoplasm] | several | - | HGNC:20197 | -
GMP transport (Golgi) | GMP(2-) [cytoplasm] <=> GMP(2-) [Golgi apparatus] | several | - | - | -

Genes: HGNC:2205, HGNC:11021, HGNC:20197, HGNC:16872, HGNC:11022, HGNC:20799

Subsystem: Transport, Golgi Apparatus